386414.5 (emmamglass/ProbioticsAndWomensHealth): Streptomycin biosynthesis
Organism: Hoylesella timonensis
5 reactions and 10 genes.
The model file names no subsystems; reactions are grouped by the subsystem or pathway that their identifiers have in BiGG, VMH, KEGG or MetaCyc, so a group may be only a fragment of its pathway.
Identifiers like parc:CI960_06515 are KEGG genes, often of other species, which seem to stand in for this genome's matching genes.

1. Hexokinase (rxn34232_c), EC 2.7.1.1, 2.7.1.2
   D-Glucose + ATP <-> D-glucose-6-phosphate + ADP + H+  (cytosol)
   Genes: parc:CI960_06515 or poc:NCTC13071_01920 or myl:C3E77_01360 or amt:Amet_4121 or pro:HMPREF0669_01079

2. Dttp:Alpha-D-Glucose-1-Phosphate Thymidylyltransferase (rxn33715_c), EC 2.7.7.24
   Glucose-1-phosphate + TTP <-> PPi + dTDPglucose  (cytosol)
   Genes: xyl:ET495_09035 or pfus:ADJ77_02510

3. Dtdp-Glucose 4,6-Dehydratase (rxn33182_c), EC 4.2.1.46
   dTDPglucose -> dTDP-4-oxo-6-deoxy-D-glucose + H2O  (cytosol)
   Genes: peo:AS203_04620

4. dTDP-4-dehydro-6-deoxy-D-glucose 3,5-epimerase (rxn02000_c), EC 5.1.3.13
   dTDP-4-oxo-6-deoxy-D-glucose <-> dTDP-4-oxo-L-rhamnose  (cytosol)
   Genes: poc:NCTC13071_01394

5. Dtdp-4-Dehydrorhamnose Reductase (rxn32259_c), EC 1.1.1.133
   NADPH + H+ + dTDP-4-oxo-L-rhamnose <-> dTDP-rhamnose + NADP  (cytosol)
   Genes: peo:AS203_03725